Polycyclic aromatic hydrocarbon degradation in Klebsiella pneumoniae (strain 342)
Subsystem of Path2Models BMID000000141308, a genome-scale metabolic model of Klebsiella pneumoniae (strain 342). It holds 2 reactions and 5 genes.
The model assigns no subsystems; reactions are grouped by the KEGG pathway of their KEGG reaction, so a group may be only a fragment of its pathway. Arrows are two-way because the pipeline did not curate directions.

1. Protocatechuate:oxygen 3,4-oxidoreductase (decyclizing) (MNXR4119_i), EC 1.13.11.3
   2 H(+) + 3-carboxy-cis,cis-muconate(3-) ⇌ 3,4-dihydroxybenzoate + dioxygen  (intracellular)
   Genes: KPK_2400 or KPK_2401 or MetaCyc_GI0B_2401_MONOMER or MetaCyc_GI0B_2402_MONOMER

2. Protocatechuate:oxygen 4,5-oxidoreductase (decyclizing) (MNXR56771_i), EC 1.13.11.8
   H(+) + 4-Carboxy-2-hydroxymuconate semialdehyde ⇌ 3,4-dihydroxybenzoate + dioxygen  (intracellular)
   Genes: MetaCyc_GI0B_42_MONOMER